Pathway: Fatty acid metabolism - Francisella hispaniensis FSC454
KEGG pathway fhi01212
Organism: Francisella hispaniensis FSC454 (Prokaryotes > Bacteria > other Gammaproteobacteria > Francisella)
Projected from a reference pathway through KEGG orthologs, so not all of it need apply to this organism.
Class: Pathway map

Fatty acid biosynthesis, initiation (module M00082, complete in this genome):
(1) Acetyl-CoA => Malonyl-CoA. ATP + Acetyl-CoA + HCO3- <=> ADP + Orthophosphate + Malonyl-CoA (R00742, EC 6.4.1.2). Catalysed by acetyl-CoA carboxylase, biotin carboxylase subunit: FSC454_02510; acetyl-CoA carboxylase carboxyl transferase subunit alpha: FSC454_07770; acetyl-CoA carboxylase carboxyl transferase subunit beta: FSC454_01280; acetyl-CoA carboxylase biotin carboxyl carrier protein: FSC454_02505.
(2) Malonyl-CoA => Malonyl-[acyl-carrier protein]. Malonyl-CoA + Acyl-carrier protein <=> CoA + Malonyl-[acyl-carrier protein] (R01626, EC 2.3.1.39). Catalysed by [acyl-carrier-protein] S-malonyltransferase: FSC454_03210.
(3) From the substrate of step 1: Acetyl-CoA => Acetyl-[acyl-carrier protein]. Reaction R01624. No gene is listed for this step.
(4) Acetyl-[acyl-carrier protein] + Malonyl-[acyl-carrier protein] => Acetoacetyl-[acp]. Acetyl-[acyl-carrier protein] + Malonyl-[acyl-carrier protein] <=> Acetoacetyl-[acp] + CO2 + Acyl-carrier protein (R04355, EC 2.3.1.179). Catalysed by 3-oxoacyl-[acyl-carrier-protein] synthase II: FSC454_03195.
Alternative to steps 3-4: Acetyl-CoA + Malonyl-[acyl-carrier protein] => Acetoacetyl-[acp]. Acetyl-CoA + Malonyl-[acyl-carrier protein] <=> Acetoacetyl-[acp] + CoA + CO2 (R10707, EC 2.3.1.180). Catalysed by 3-oxoacyl-[acyl-carrier-protein] synthase III: FSC454_03215.

beta-Oxidation (module M00087, partly present):
(1) Palmitoyl-CoA => trans-Hexadec-2-enoyl-CoA. Palmitoyl-CoA + FAD <=> trans-Hexadec-2-enoyl-CoA + FADH2 (R01279, EC 1.3.99.-). Catalysed by acyl-CoA dehydrogenase: fadE (FSC454_07415).
(2) trans-Hexadec-2-enoyl-CoA <=> (S)-3-Hydroxyhexadecanoyl-CoA. Reaction R04738. No gene is listed for this step.
(3) (S)-3-Hydroxyhexadecanoyl-CoA <=> 3-Oxopalmitoyl-CoA. (S)-3-Hydroxyhexadecanoyl-CoA + NAD+ <=> 3-Oxopalmitoyl-CoA + NADH + H+ (R04737, EC 1.1.1.35). Catalysed by 3-hydroxyacyl-CoA dehydrogenase: FSC454_07420.
(4) 3-Oxopalmitoyl-CoA <=> Tetradecanoyl-CoA + Acetyl-CoA. Tetradecanoyl-CoA + Acetyl-CoA <=> CoA + 3-Oxopalmitoyl-CoA (R03991, EC 2.3.1.16). Catalysed by acetyl-CoA acyltransferase: FSC454_07425.
(5) Tetradecanoyl-CoA => trans-Tetradec-2-enoyl-CoA. Tetradecanoyl-CoA + FAD <=> trans-Tetradec-2-enoyl-CoA + FADH2 (R03990, EC 1.3.99.-). Catalysed by acyl-CoA dehydrogenase: fadE.
(6) trans-Tetradec-2-enoyl-CoA <=> (S)-3-Hydroxytetradecanoyl-CoA. Reaction R04740. No gene is listed for this step.
(7) (S)-3-Hydroxytetradecanoyl-CoA <=> 3-Oxotetradecanoyl-CoA. (S)-3-Hydroxytetradecanoyl-CoA + NAD+ <=> 3-Oxotetradecanoyl-CoA + NADH (R04739, EC 1.1.1.35). Catalysed by 3-hydroxyacyl-CoA dehydrogenase: FSC454_07420.
(8) 3-Oxotetradecanoyl-CoA <=> Lauroyl-CoA + Acetyl-CoA. Lauroyl-CoA + Acetyl-CoA <=> CoA + 3-Oxotetradecanoyl-CoA (R03858, EC 2.3.1.16). Catalysed by acetyl-CoA acyltransferase: FSC454_07425.
(9) Lauroyl-CoA => 2-trans-Dodecenoyl-CoA. Lauroyl-CoA + FAD <=> 2-trans-Dodecenoyl-CoA + FADH2 (R03857, EC 1.3.99.-). Catalysed by acyl-CoA dehydrogenase: fadE.
(10) 2-trans-Dodecenoyl-CoA <=> (S)-3-Hydroxydodecanoyl-CoA. Reaction R04170. No gene is listed for this step.
(11) (S)-3-Hydroxydodecanoyl-CoA <=> 3-Oxododecanoyl-CoA. (S)-3-Hydroxydodecanoyl-CoA + NAD+ <=> 3-Oxododecanoyl-CoA + NADH + H+ (R04741, EC 1.1.1.35). Catalysed by 3-hydroxyacyl-CoA dehydrogenase: FSC454_07420.
(12) 3-Oxododecanoyl-CoA <=> Decanoyl-CoA + Acetyl-CoA. Decanoyl-CoA + Acetyl-CoA <=> CoA + 3-Oxododecanoyl-CoA (R04742, EC 2.3.1.16). Catalysed by acetyl-CoA acyltransferase: FSC454_07425.
(13) Decanoyl-CoA => trans-Dec-2-enoyl-CoA. Decanoyl-CoA + FAD <=> trans-Dec-2-enoyl-CoA + FADH2 (R04754, EC 1.3.99.-). Catalysed by acyl-CoA dehydrogenase: fadE.
(14) trans-Dec-2-enoyl-CoA <=> (S)-Hydroxydecanoyl-CoA. Reaction R04744. No gene is listed for this step.
(15) (S)-Hydroxydecanoyl-CoA <=> 3-Oxodecanoyl-CoA. (S)-Hydroxydecanoyl-CoA + NAD+ <=> 3-Oxodecanoyl-CoA + NADH + H+ (R04743, EC 1.1.1.35). Catalysed by 3-hydroxyacyl-CoA dehydrogenase: FSC454_07420.
(16) 3-Oxodecanoyl-CoA <=> Octanoyl-CoA + Acetyl-CoA. Octanoyl-CoA + Acetyl-CoA <=> CoA + 3-Oxodecanoyl-CoA (R03778, EC 2.3.1.16). Catalysed by acetyl-CoA acyltransferase: FSC454_07425.
(17) Octanoyl-CoA => trans-Oct-2-enoyl-CoA. Octanoyl-CoA + FAD <=> trans-Oct-2-enoyl-CoA + FADH2 (R03777, EC 1.3.99.-). Catalysed by acyl-CoA dehydrogenase: fadE.
(18) trans-Oct-2-enoyl-CoA <=> (S)-3-Hydroxyoctanoyl-CoA. Reaction R04746. No gene is listed for this step.
(19) (S)-3-Hydroxyoctanoyl-CoA <=> 3-Oxooctanoyl-CoA. (S)-3-Hydroxyoctanoyl-CoA + NAD+ <=> 3-Oxooctanoyl-CoA + NADH + H+ (R04745, EC 1.1.1.35). Catalysed by 3-hydroxyacyl-CoA dehydrogenase: FSC454_07420.
(20) 3-Oxooctanoyl-CoA <=> Hexanoyl-CoA + Acetyl-CoA. Hexanoyl-CoA + Acetyl-CoA <=> CoA + 3-Oxooctanoyl-CoA (R04747, EC 2.3.1.16). Catalysed by acetyl-CoA acyltransferase: FSC454_07425.
(21) Hexanoyl-CoA => trans-Hex-2-enoyl-CoA. Hexanoyl-CoA + FAD <=> trans-Hex-2-enoyl-CoA + FADH2 (R04751, EC 1.3.99.-). Catalysed by acyl-CoA dehydrogenase: fadE.
(22) trans-Hex-2-enoyl-CoA <=> (S)-Hydroxyhexanoyl-CoA. Reaction R04749. No gene is listed for this step.
(23) (S)-Hydroxyhexanoyl-CoA <=> 3-Oxohexanoyl-CoA. (S)-Hydroxyhexanoyl-CoA + NAD+ <=> 3-Oxohexanoyl-CoA + NADH + H+ (R04748, EC 1.1.1.35). Catalysed by 3-hydroxyacyl-CoA dehydrogenase: FSC454_07420.
(24) 3-Oxohexanoyl-CoA <=> Butanoyl-CoA + Acetyl-CoA. Acetyl-CoA + Butanoyl-CoA <=> CoA + 3-Oxohexanoyl-CoA (R01177, EC 2.3.1.16). Catalysed by acetyl-CoA acyltransferase: FSC454_07425.
(25) Butanoyl-CoA <=> Crotonoyl-CoA. Butanoyl-CoA + FAD <=> FADH2 + Crotonoyl-CoA (R01175, EC 1.3.99.-). Catalysed by acyl-CoA dehydrogenase: fadE.
(26) Crotonoyl-CoA <=> (S)-3-Hydroxybutanoyl-CoA. Reaction R03026. No gene is listed for this step.
(27) (S)-3-Hydroxybutanoyl-CoA <=> Acetoacetyl-CoA. (S)-3-Hydroxybutanoyl-CoA + NAD+ <=> Acetoacetyl-CoA + NADH + H+ (R01975, EC 1.1.1.35). Catalysed by 3-hydroxyacyl-CoA dehydrogenase: FSC454_07420.
(28) Acetoacetyl-CoA <=> Acetyl-CoA. 2 Acetyl-CoA <=> CoA + Acetoacetyl-CoA (R00238, EC 2.3.1.16). Catalysed by acetyl-CoA acyltransferase: FSC454_07425.

Further reactions:
Acetoacetyl-[acp] => (3R)-3-Hydroxybutanoyl-[acyl-carrier protein]. (3R)-3-Hydroxybutanoyl-[acyl-carrier protein] + NADP+ <=> Acetoacetyl-[acp] + NADPH + H+ (R04533, EC 1.1.1.100). Catalysed by 3-oxoacyl-[acyl-carrier protein] reductase: fabG (FSC454_03205).
But-2-enoyl-[acyl-carrier protein] => Butyryl-[acp]. Butyryl-[acp] + NAD+ <=> But-2-enoyl-[acyl-carrier protein] + NADH + H+ (R04429, EC 1.3.1.9). Catalysed by enoyl-[acyl-carrier protein] reductase I: FSC454_03805.
But-2-enoyl-[acyl-carrier protein] => Butyryl-[acp]. Butyryl-[acp] + NADP+ <=> But-2-enoyl-[acyl-carrier protein] + NADPH + H+ (R04430, EC 1.3.1.10). Catalysed by enoyl-[acyl-carrier protein] reductase I: FSC454_03805.
Butyryl-[acp] + Malonyl-[acyl-carrier protein] => 3-Oxohexanoyl-[acp]. Butyryl-[acp] + Malonyl-[acyl-carrier protein] <=> 3-Oxohexanoyl-[acp] + CO2 + Acyl-carrier protein (R04952, EC 2.3.1.179). Catalysed by 3-oxoacyl-[acyl-carrier-protein] synthase II: FSC454_03195.
3-Oxohexanoyl-[acp] => (3R)-3-Hydroxyhexanoyl-[acyl-carrier protein]. (3R)-3-Hydroxyhexanoyl-[acyl-carrier protein] + NADP+ <=> 3-Oxohexanoyl-[acp] + NADPH + H+ (R04953, EC 1.1.1.100). Catalysed by 3-oxoacyl-[acyl-carrier protein] reductase: fabG.
trans-Hex-2-enoyl-[acp] => Hexanoyl-[acp]. Hexanoyl-[acp] + NAD+ <=> trans-Hex-2-enoyl-[acp] + NADH + H+ (R04955, EC 1.3.1.9). Catalysed by enoyl-[acyl-carrier protein] reductase I: FSC454_03805.
trans-Hex-2-enoyl-[acp] => Hexanoyl-[acp]. Hexanoyl-[acp] + NADP+ <=> trans-Hex-2-enoyl-[acp] + NADPH + H+ (R04956, EC 1.3.1.10). Catalysed by enoyl-[acyl-carrier protein] reductase I: FSC454_03805.
Hexanoyl-[acp] + Malonyl-[acyl-carrier protein] => 3-Oxooctanoyl-[acp]. Hexanoyl-[acp] + Malonyl-[acyl-carrier protein] <=> 3-Oxooctanoyl-[acp] + CO2 + Acyl-carrier protein (R04957, EC 2.3.1.179). Catalysed by 3-oxoacyl-[acyl-carrier-protein] synthase II: FSC454_03195.
3-Oxooctanoyl-[acp] => (3R)-3-Hydroxyoctanoyl-[acyl-carrier protein]. (3R)-3-Hydroxyoctanoyl-[acyl-carrier protein] + NADP+ <=> 3-Oxooctanoyl-[acp] + NADPH + H+ (R04536, EC 1.1.1.100). Catalysed by 3-oxoacyl-[acyl-carrier protein] reductase: fabG.
trans-Oct-2-enoyl-[acp] => Octanoyl-[acp]. Octanoyl-[acp] + NAD+ <=> trans-Oct-2-enoyl-[acp] + NADH + H+ (R04958, EC 1.3.1.9). Catalysed by enoyl-[acyl-carrier protein] reductase I: FSC454_03805.
trans-Oct-2-enoyl-[acp] => Octanoyl-[acp]. Octanoyl-[acp] + NADP+ <=> trans-Oct-2-enoyl-[acp] + NADPH + H+ (R04959, EC 1.3.1.10). Catalysed by enoyl-[acyl-carrier protein] reductase I: FSC454_03805.
Octanoyl-[acp] + Malonyl-[acyl-carrier protein] => 3-Oxodecanoyl-[acp]. Octanoyl-[acp] + Malonyl-[acyl-carrier protein] <=> 3-Oxodecanoyl-[acp] + CO2 + Acyl-carrier protein (R04960, EC 2.3.1.179). Catalysed by 3-oxoacyl-[acyl-carrier-protein] synthase II: FSC454_03195.
3-Oxodecanoyl-[acp] => (3R)-3-Hydroxydecanoyl-[acyl-carrier protein]. (3R)-3-Hydroxydecanoyl-[acyl-carrier protein] + NADP+ <=> 3-Oxodecanoyl-[acp] + NADPH (R04534, EC 1.1.1.100). Catalysed by 3-oxoacyl-[acyl-carrier protein] reductase: fabG.
trans-Dec-2-enoyl-[acp] => Decanoyl-[acp]. Decanoyl-[acp] + NAD+ <=> trans-Dec-2-enoyl-[acp] + NADH + H+ (R04961, EC 1.3.1.9). Catalysed by enoyl-[acyl-carrier protein] reductase I: FSC454_03805.
trans-Dec-2-enoyl-[acp] => Decanoyl-[acp]. Decanoyl-[acp] + NADP+ <=> trans-Dec-2-enoyl-[acp] + NADPH + H+ (R04962, EC 1.3.1.10). Catalysed by enoyl-[acyl-carrier protein] reductase I: FSC454_03805.
Decanoyl-[acp] + Malonyl-[acyl-carrier protein] => 3-Oxododecanoyl-[acp]. Decanoyl-[acp] + Malonyl-[acyl-carrier protein] <=> 3-Oxododecanoyl-[acp] + CO2 + Acyl-carrier protein (R04963, EC 2.3.1.179). Catalysed by 3-oxoacyl-[acyl-carrier-protein] synthase II: FSC454_03195.
3-Oxododecanoyl-[acp] => (3R)-3-Hydroxydodecanoyl-[acyl-carrier protein]. (3R)-3-Hydroxydodecanoyl-[acyl-carrier protein] + NADP+ <=> 3-Oxododecanoyl-[acp] + NADPH + H+ (R04964, EC 1.1.1.100). Catalysed by 3-oxoacyl-[acyl-carrier protein] reductase: fabG.
trans-Dodec-2-enoyl-[acp] => Dodecanoyl-[acyl-carrier protein]. Dodecanoyl-[acyl-carrier protein] + NAD+ <=> trans-Dodec-2-enoyl-[acp] + NADH + H+ (R04724, EC 1.3.1.9). Catalysed by enoyl-[acyl-carrier protein] reductase I: FSC454_03805.
trans-Dodec-2-enoyl-[acp] => Dodecanoyl-[acyl-carrier protein]. Dodecanoyl-[acyl-carrier protein] + NADP+ <=> trans-Dodec-2-enoyl-[acp] + NADPH + H+ (R04725, EC 1.3.1.10). Catalysed by enoyl-[acyl-carrier protein] reductase I: FSC454_03805.
Dodecanoyl-[acyl-carrier protein] + Malonyl-[acyl-carrier protein] => 3-Oxotetradecanoyl-[acp]. Dodecanoyl-[acyl-carrier protein] + Malonyl-[acyl-carrier protein] <=> 3-Oxotetradecanoyl-[acp] + CO2 + Acyl-carrier protein (R04726, EC 2.3.1.179). Catalysed by 3-oxoacyl-[acyl-carrier-protein] synthase II: FSC454_03195.
3-Oxotetradecanoyl-[acp] => (3R)-3-Hydroxytetradecanoyl-[acyl-carrier protein]. (3R)-3-Hydroxytetradecanoyl-[acyl-carrier protein] + NADP+ <=> 3-Oxotetradecanoyl-[acp] + NADPH + H+ (R04566, EC 1.1.1.100). Catalysed by 3-oxoacyl-[acyl-carrier protein] reductase: fabG.
trans-Tetradec-2-enoyl-[acp] => Tetradecanoyl-[acp]. Tetradecanoyl-[acp] + NAD+ <=> trans-Tetradec-2-enoyl-[acp] + NADH + H+ (R04966, EC 1.3.1.9). Catalysed by enoyl-[acyl-carrier protein] reductase I: FSC454_03805.
trans-Tetradec-2-enoyl-[acp] => Tetradecanoyl-[acp]. Tetradecanoyl-[acp] + NADP+ <=> trans-Tetradec-2-enoyl-[acp] + NADPH + H+ (R04967, EC 1.3.1.10). Catalysed by enoyl-[acyl-carrier protein] reductase I: FSC454_03805.
Tetradecanoyl-[acp] + Malonyl-[acyl-carrier protein] => 3-Oxohexadecanoyl-[acp]. Tetradecanoyl-[acp] + Malonyl-[acyl-carrier protein] <=> 3-Oxohexadecanoyl-[acp] + CO2 + Acyl-carrier protein (R04968, EC 2.3.1.179). Catalysed by 3-oxoacyl-[acyl-carrier-protein] synthase II: FSC454_03195.
3-Oxohexadecanoyl-[acp] => (3R)-3-Hydroxypalmitoyl-[acyl-carrier protein]. (3R)-3-Hydroxypalmitoyl-[acyl-carrier protein] + NADP+ <=> 3-Oxohexadecanoyl-[acp] + NADPH + H+ (R04543, EC 1.1.1.100). Catalysed by 3-oxoacyl-[acyl-carrier protein] reductase: fabG.
trans-Hexadec-2-enoyl-[acp] => Hexadecanoyl-[acp]. Hexadecanoyl-[acp] + NAD+ <=> trans-Hexadec-2-enoyl-[acp] + NADH + H+ (R04969, EC 1.3.1.9). Catalysed by enoyl-[acyl-carrier protein] reductase I: FSC454_03805.
trans-Hexadec-2-enoyl-[acp] => Hexadecanoyl-[acp]. Hexadecanoyl-[acp] + NADP+ <=> trans-Hexadec-2-enoyl-[acp] + NADPH + H+ (R04970, EC 1.3.1.10). Catalysed by enoyl-[acyl-carrier protein] reductase I: FSC454_03805.
Hexadecanoic acid => Palmitoyl-CoA. ATP + Hexadecanoic acid + CoA <=> AMP + Palmitoyl-CoA + Diphosphate (R01280, EC 6.2.1.3). Catalysed by long-chain-fatty-acid---CoA ligase: FSC454_03550, FSC454_07410.
Hexadecanoyl-[acp] => 3-Oxostearoyl-[acp]. Hexadecanoyl-[acp] + Malonyl-[acyl-carrier protein] <=> 3-Oxostearoyl-[acp] + Acyl-carrier protein + CO2 (R07762, EC 2.3.1.179). Catalysed by 3-oxoacyl-[acyl-carrier-protein] synthase II: FSC454_03195.
3-Oxostearoyl-[acp] => (3R)-3-Hydroxyoctadecanoyl-[acyl-carrier protein]. 3-Oxostearoyl-[acp] + NADPH + H+ <=> (3R)-3-Hydroxyoctadecanoyl-[acyl-carrier protein] + NADP+ (R07763, EC 1.1.1.100). Catalysed by 3-oxoacyl-[acyl-carrier protein] reductase: fabG.
(2E)-Octadecenoyl-[acp] => Octadecanoyl-[acyl-carrier protein]. (2E)-Octadecenoyl-[acp] + NADH + H+ <=> Octadecanoyl-[acyl-carrier protein] + NAD+ (R07765, EC 1.3.1.9). Catalysed by enoyl-[acyl-carrier protein] reductase I: FSC454_03805.
Links Stearoyl-CoA and Oleoyl-CoA. Stearoyl-CoA + 2 Ferrocytochrome b5 + Oxygen + 2 H+ <=> Oleoyl-CoA + 2 Ferricytochrome b5 + 2 H2O (R02222, EC 1.14.19.1). Catalysed by stearoyl-CoA desaturase (Delta-9 desaturase): FSC454_07535, FSC454_08075.

Modules complete in this genome:
beta-Oxidation, acyl-CoA synthesis (M00086)
Fatty acid biosynthesis, initiation (M00082)
